Arachidonic acid metabolism in an organism or community that the file does not name
Subsystem of Mergem of model_cgriseus translated to metanetx (mergem v1.1.0) (natJimenez/eukaryo_methods), a genome-scale metabolic model of an organism or community that the file does not name. It holds 50 reactions and 134 genes.
The model file names no subsystems; reactions are grouped by the subsystem or pathway that their identifiers have in BiGG, VMH, KEGG or MetaCyc, so a group may be only a fragment of its pathway.

reaction | equation | compartment | EC | gene rule | PMID
R09506__cytop: Thioredoxin + Prostaglandin H2 <=> Thioredoxin disulfide + Prostaglandin F2alpha | Thioredoxin + Prostaglandin H2 <-> Prostaglandin F2alpha + Thioredoxin disulfide | cytoplasmic | 1.11.1.20 | EGW13170_1 | -
R02683__cytop: Prostaglandin F2alpha + NAD+ <=> 15-Keto-prostaglandin F2alpha + NADH + H+ | Prostaglandin F2alpha + NAD+ <-> 15-Keto-prostaglandin F2alpha + NADH + H+ | cytoplasmic | 1.1.1.141 | EGW10429_1 | -
R02581__cytop: Prostaglandin F2alpha + NADP+ <=> Prostaglandin E2 + NADPH + H+ | NADP+ + Prostaglandin F2alpha <-> NADPH + Prostaglandin E2 + H+ | cytoplasmic | 1.1.1.184, 1.1.1.189 | EGW12588_1 or EGW00852_1 or EGW12318_1 or EGW00850_1 or EGW00854_1 or EGW00853_1 or EGW00848_1 or EGW12588_1 or EGW12318_1 or EGW00852_1 or EGW00853_1 or EGW00851_1 or EGW00848_1 or EGW11570_1 or EGW11572_1 or EGW11568_1 or EGW00854_1 or EGW00847_1 or EGW00851_1 or EGW00847_1 or EGW00850_1 | -
R02265__cytop: Prostaglandin H2 <=> Prostaglandin E2 | Prostaglandin H2 <-> Prostaglandin E2 | cytoplasmic | 5.3.99.3 | EGW08070_1 or EGW14572_1 or EGW07667_1 or EGW12489_1 | -
R07111__pero: 5,6-EET + H2O <=> 5,6-DHET | H2O + 5,6-EET <-> 5,6-DHET | peroxisome | 3.3.2.10 | EGW07957_1 or EGW05787_1 or EGW08381_1 or EGV95481_1 or EGV95313_1 or EGW02175_1 | -
R07050__nucl: Arachidonate + Oxygen + NADPH + H+ <=> 11,12-EET + NADP+ + H2O | H+ + Arachidonate + NADPH + Oxygen <-> 11,12-EET + H2O + NADP+ | nuclear | 1.14.14.1 | EGV99309_1 or EGW04815_1 or EGW14144_1 or EGW10677_1 or EGV96296_1 or EGV95894_1 or EGW10678_1 or EGW06420_1 or EGW10545_1 or EGV97799_1 or EGW06422_1 or EGV95174_1 or EGW04178_1 or EGW10674_1 or EGW06423_1 or EGW12818_1 or EGV95494_1 or EGV95893_1 or EGW06425_1 or EGW10673_1 or EGW13195_1 or EGV99123_1 or EGW10542_1 or EGW14145_1 or EGW03088_1 or EGW02097_1 or EGW12121_1 or EGV97335_1 or EGW12120_1 or EGV95175_1 or EGW06426_1 or EGW14815_1 or EGV95491_1 or EGV95493_1 or EGW02827_1 or EGW04814_1 or EGW10540_1 or EGW07350_1 or EGW12186_1 or EGW15275_1 or EGV93386_1 or EGW12817_1 or EGV93515_1 or EGV95172_1 or EGV97337_1 or EGV97526_1 or EGW03894_1 or EGW06424_1 or EGW10675_1 or EGV95895_1 or EGW12472_1 or EGW12471_1 or EGV95492_1 or EGV99122_1 or EGW02098_1 or EGW13565_1 or EGW14816_1 or EGW12122_1 or EGV95496_1 or EGW10541_1 or EGV95173_1 or EGW10676_1 or EGV94226_1 | -
R07110__pero: 8,9-EET + H2O <=> 8,9-DHET | H2O + 8,9-EET <-> 8,9-DHET | peroxisome | 3.3.2.10 | EGW08381_1 or EGV95481_1 or EGW07957_1 or EGW02175_1 or EGV95313_1 or EGW05787_1 | -
R07034__mito: 2 Glutathione + 5(S)-HPETE <=> Glutathione disulfide + 5(S)-HETE + H2O | 5(S)-HPETE + 2 Glutathione <-> Glutathione disulfide + H2O + 5(S)-HETE | mitochondria | 1.11.1.12 | EGV99484_1 | -
R07035__mito: 2 Glutathione + 15(S)-HPETE <=> Glutathione disulfide + (15S)-15-Hydroxy-5,8,11-cis-13-trans-eicosatetraenoate + H2O | 2 Glutathione + 15(S)-HPETE <-> Glutathione disulfide + (15S)-15-Hydroxy-5,8,11-cis-13-trans-eicosatetraenoate + H2O | mitochondria | 1.11.1.12 | EGV99484_1 | -
R00073__cytop: Prostaglandin H2 + Acceptor + H2O <=> Prostaglandin G2 + Reduced acceptor | H2O + Prostaglandin H2 + Acceptor <-> Prostaglandin G2 + Reduced acceptor | cytoplasmic | - | - | -
R01590__cytop: Arachidonate + 2 Oxygen <=> Prostaglandin G2 | Arachidonate + 2 Oxygen <-> Prostaglandin G2 | cytoplasmic | - | - | -
R07052__nucl: Arachidonate + Oxygen + NADPH + H+ <=> 5,6-EET + NADP+ + H2O | H+ + Arachidonate + NADPH + Oxygen <-> H2O + NADP+ + 5,6-EET | nuclear | 1.14.14.1 | EGW04814_1 or EGW10542_1 or EGV95494_1 or EGW12120_1 or EGV99123_1 or EGV93515_1 or EGW10677_1 or EGV95893_1 or EGV97526_1 or EGW12472_1 or EGV93386_1 or EGW14144_1 or EGW02097_1 or EGW03894_1 or EGV96296_1 or EGW06426_1 or EGV97799_1 or EGW04815_1 or EGW06425_1 or EGV95174_1 or EGW02098_1 or EGV95491_1 or EGW12817_1 or EGW14816_1 or EGV99122_1 or EGW13565_1 or EGW12121_1 or EGW10673_1 or EGW10675_1 or EGV99309_1 or EGV95895_1 or EGW10541_1 or EGV95493_1 or EGV95172_1 or EGV95894_1 or EGW15275_1 or EGV97335_1 or EGV95492_1 or EGW02827_1 or EGW12818_1 or EGW07350_1 or EGV95496_1 or EGW10678_1 or EGW10676_1 or EGW13195_1 or EGV97337_1 or EGW06424_1 or EGW12122_1 or EGW12186_1 or EGW06420_1 or EGV95173_1 or EGW10674_1 or EGV95175_1 or EGW04178_1 or EGW06422_1 or EGW14145_1 or EGW03088_1 or EGV94226_1 or EGW06423_1 or EGW12471_1 or EGW10540_1 or EGW10545_1 or EGW14815_1 | -
R00073__extr: Prostaglandin H2 + Acceptor + H2O <=> Prostaglandin G2 + Reduced acceptor | Prostaglandin H2 + Acceptor + H2O <-> Reduced acceptor + Prostaglandin G2 | extracellular | 1.14.99.1 | EGV99554_1 or EGV97362_1 | -
R01590__extr: Arachidonate + 2 Oxygen <=> Prostaglandin G2 | Arachidonate + 2 Oxygen <-> Prostaglandin G2 | extracellular | 1.14.99.1 | EGV97362_1 or EGV99554_1 | -
R07051__nucl: Arachidonate + Oxygen + NADPH + H+ <=> 8,9-EET + NADP+ + H2O | H+ + Arachidonate + NADPH + Oxygen <-> 8,9-EET + H2O + NADP+ | nuclear | 1.14.14.1 | EGW10540_1 or EGV99122_1 or EGW12817_1 or EGV95894_1 or EGW13565_1 or EGV97799_1 or EGW04815_1 or EGW12818_1 or EGW10673_1 or EGW10541_1 or EGW07350_1 or EGW14816_1 or EGW10677_1 or EGW12471_1 or EGW04814_1 or EGV93515_1 or EGV95895_1 or EGW14144_1 or EGV95893_1 or EGV95493_1 or EGV97335_1 or EGV95175_1 or EGW10545_1 or EGV95492_1 or EGV96296_1 or EGV97526_1 or EGV95491_1 or EGV95173_1 or EGW06423_1 or EGW04178_1 or EGW12186_1 or EGW10542_1 or EGW03894_1 or EGW06422_1 or EGW06424_1 or EGW12472_1 or EGW14145_1 or EGW02827_1 or EGV99123_1 or EGV99309_1 or EGW06425_1 or EGV94226_1 or EGW12122_1 or EGW14815_1 or EGV95494_1 or EGW02098_1 or EGW06420_1 or EGW06426_1 or EGW10676_1 or EGW10678_1 or EGW15275_1 or EGV93386_1 or EGW03088_1 or EGW10675_1 or EGW13195_1 or EGV95174_1 or EGV95172_1 or EGV97337_1 or EGW12120_1 or EGV95496_1 or EGW10674_1 or EGW02097_1 or EGW12121_1 | -
R07048__nucl: Arachidonate + Oxygen + NADPH + H+ <=> 14,15-EET + NADP+ + H2O | H+ + Arachidonate + NADPH + Oxygen <-> H2O + NADP+ + 14,15-EET | nuclear | 1.14.14.1 | EGV97335_1 or EGW12121_1 or EGW02827_1 or EGV95491_1 or EGW10542_1 or EGW10678_1 or EGV97337_1 or EGW06426_1 or EGW10675_1 or EGW14815_1 or EGW14144_1 or EGV99122_1 or EGW04814_1 or EGW10677_1 or EGW02098_1 or EGV95492_1 or EGW02097_1 or EGV95496_1 or EGW12122_1 or EGV95174_1 or EGV95494_1 or EGW14145_1 or EGV95173_1 or EGV95894_1 or EGW10545_1 or EGW06424_1 or EGW10674_1 or EGW12472_1 or EGW06425_1 or EGV97526_1 or EGW06420_1 or EGW06423_1 or EGW10673_1 or EGW15275_1 or EGV94226_1 or EGW04178_1 or EGW07350_1 or EGW12120_1 or EGW12817_1 or EGV95493_1 or EGW12471_1 or EGV95895_1 or EGW10676_1 or EGV99309_1 or EGV93515_1 or EGV93386_1 or EGV95175_1 or EGW06422_1 or EGV96296_1 or EGV99123_1 or EGW03894_1 or EGW12818_1 or EGW14816_1 or EGV95893_1 or EGW03088_1 or EGW13565_1 or EGW12186_1 or EGW13195_1 or EGW10540_1 or EGV97799_1 or EGV95172_1 or EGW10541_1 or EGW04815_1 | -
R01317__extr: Phosphatidylcholine + H2O <=> 1-Acyl-sn-glycero-3-phosphocholine + Arachidonate | Phosphatidylcholine + H2O <-> 1-Acyl-sn-glycero-3-phosphocholine + Arachidonate | extracellular | 3.1.1.4 | EGW05310_1 or EGW05311_1 or EGW09149_1 or EGW04364_1 or I79_001232 or EGW05314_1 or EGW07116_1 or EGV96855_1 or EGW10305_1 or EGV97248_1 or EGW05549_1 or EGV96858_1 or EGV96853_1 or EGV97246_1 or EGW15267_1 or EGW05313_1 or EGW05315_1 or EGV98332_1 or EGV96856_1 or EGW05312_1 or EGW05316_1 or EGV97247_1 or EGV96852_1 or EGV96347_1 or EGV99553_1 or EGW14398_1 or EGV97250_1 or EGW14772_1 or EGV96857_1 | -
R01317__cytop: Phosphatidylcholine + H2O <=> 1-Acyl-sn-glycero-3-phosphocholine + Arachidonate | Phosphatidylcholine + H2O <-> 1-Acyl-sn-glycero-3-phosphocholine + Arachidonate | cytoplasmic | 3.1.1.4 | EGV97248_1 or EGV97247_1 or EGV96855_1 or EGV96852_1 or I79_001232 or EGW05312_1 or EGW15267_1 or EGW05316_1 or EGV96856_1 or EGV96857_1 or EGW14772_1 or EGV96853_1 or EGV97250_1 or EGW05310_1 or EGW05315_1 or EGW05314_1 or EGV97246_1 or EGV96347_1 or EGW05549_1 or EGW09149_1 or EGV96858_1 or EGW04364_1 or EGW05313_1 or EGV99553_1 or EGW10305_1 or EGW05311_1 or EGW14398_1 or EGV98332_1 or EGW07116_1 | -
R01596__cytop: Arachidonate + Oxygen <=> 12(S)-HPETE | Arachidonate + Oxygen <-> 12(S)-HPETE | cytoplasmic | 1.13.11.31 | EGV93801_1 or EGV93873_1 or EGV93924_1 or EGV93925_1 | -
R07051__cytop: Arachidonate + Oxygen + NADPH + H+ <=> 8,9-EET + NADP+ + H2O | Arachidonate + Oxygen + NADPH + H+ <-> NADP+ + 8,9-EET + H2O | cytoplasmic | 1.14.14.1 | EGW03088_1 or EGW12121_1 or EGW14144_1 or EGW04815_1 or EGV93386_1 or EGV95172_1 or EGW12818_1 or EGV97337_1 or EGV95496_1 or EGV95175_1 or EGW12472_1 or EGW02827_1 or EGW12120_1 or EGV95492_1 or EGW14816_1 or EGV97335_1 or EGW04814_1 or EGW10542_1 or EGW10674_1 or EGW12186_1 or EGW02097_1 or EGV95174_1 or EGV95894_1 or EGV95494_1 or EGW10541_1 or EGV94226_1 or EGV97526_1 or EGW13195_1 or EGW10676_1 or EGV95491_1 or EGW06422_1 or EGW12817_1 or EGV95895_1 or EGW10540_1 or EGV93515_1 or EGV96296_1 or EGV99122_1 or EGW12122_1 or EGW10675_1 or EGW07350_1 or EGW06420_1 or EGV95893_1 or EGW02098_1 or EGW12471_1 or EGW14145_1 or EGW06423_1 or EGW10673_1 or EGW06426_1 or EGV95493_1 or EGW13565_1 or EGW04178_1 or EGV97799_1 or EGV95173_1 or EGW10678_1 or EGV99309_1 or EGW14815_1 or EGW06425_1 or EGV99123_1 or EGW15275_1 or EGW10677_1 or EGW06424_1 or EGW03894_1 or EGW10545_1 | -
R07110__cytop: 8,9-EET + H2O <=> 8,9-DHET | 8,9-EET + H2O <-> 8,9-DHET | cytoplasmic | 3.3.2.10 | EGV95313_1 or EGW07957_1 or EGW08381_1 or EGW05787_1 or EGV95481_1 or EGW02175_1 | -
R07052__cytop: Arachidonate + Oxygen + NADPH + H+ <=> 5,6-EET + NADP+ + H2O | Arachidonate + Oxygen + NADPH + H+ <-> NADP+ + 5,6-EET + H2O | cytoplasmic | 1.14.14.1 | EGW07350_1 or EGV95493_1 or EGV95894_1 or EGV99123_1 or EGW12122_1 or EGW12817_1 or EGW03894_1 or EGW13565_1 or EGW03088_1 or EGV93386_1 or EGW02827_1 or EGW10542_1 or EGW10675_1 or EGW10673_1 or EGW14144_1 or EGW06420_1 or EGV97337_1 or EGW14815_1 or EGW12818_1 or EGW04814_1 or EGW14145_1 or EGV97526_1 or EGV97799_1 or EGV95895_1 or EGW06422_1 or EGW13195_1 or EGW02098_1 or EGV96296_1 or EGV95173_1 or EGW04178_1 or EGW12121_1 or EGW12471_1 or EGV97335_1 or EGV95491_1 or EGV95492_1 or EGW04815_1 or EGV95174_1 or EGW12120_1 or EGW10540_1 or EGV95175_1 or EGW10676_1 or EGV94226_1 or EGW10545_1 or EGW15275_1 or EGV95172_1 or EGV99122_1 or EGW06423_1 or EGW10677_1 or EGW06426_1 or EGW10541_1 or EGW10678_1 or EGV99309_1 or EGV93515_1 or EGV95496_1 or EGW10674_1 or EGW12186_1 or EGV95893_1 or EGW12472_1 or EGW14816_1 or EGV95494_1 or EGW06425_1 or EGW02097_1 or EGW06424_1 | -
R07111__cytop: 5,6-EET + H2O <=> 5,6-DHET | 5,6-EET + H2O <-> 5,6-DHET | cytoplasmic | 3.3.2.10 | EGW08381_1 or EGV95481_1 or EGV95313_1 or EGW02175_1 or EGW07957_1 or EGW05787_1 | -
R07046__cytop: Arachidonate + [Reduced NADPH---hemoprotein reductase] + Oxygen <=> 19(S)-HETE + [Oxidized NADPH---hemoprotein reductase] + H2O | Arachidonate + Oxygen + [Reduced NADPH---hemoprotein reductase] <-> 19(S)-HETE + [Oxidized NADPH---hemoprotein reductase] + H2O | cytoplasmic | 1.14.14.1, 1.14.14.80 | EGW12186_1 or EGW10545_1 or EGW02098_1 or EGW12818_1 or EGW12120_1 or EGW12122_1 or EGW04178_1 or EGV94555_1 or EGV95172_1 or EGV95493_1 or EGV95496_1 or EGW02827_1 or EGW13730_1 or EGV95175_1 or EGW06425_1 or EGW10678_1 or EGV96296_1 or EGW10675_1 or EGV95173_1 or EGW06426_1 or EGW07350_1 or EGV94556_1 or EGV94559_1 or EGW13565_1 or EGV95174_1 or EGW03894_1 or EGW06423_1 or EGW10673_1 or EGW04814_1 or EGW10542_1 or EGV93515_1 or EGV94557_1 or EGW10677_1 or EGV99123_1 or EGW02097_1 or EGW06420_1 or EGV97337_1 or EGV95494_1 or EGW10540_1 or EGV97799_1 or EGV99309_1 or EGV94554_1 or EGV95893_1 or EGW03088_1 or EGW14145_1 or EGW14816_1 or EGV99122_1 or EGV94226_1 or EGW06424_1 or EGW10676_1 or EGW15275_1 or EGW10541_1 or EGV95491_1 or EGV97526_1 or EGW14144_1 or EGV94558_1 or EGW10674_1 or EGV93386_1 or EGW12471_1 or EGV95895_1 or EGW12472_1 or EGW12817_1 or EGW06422_1 or EGW04815_1 or EGV95492_1 or EGV97335_1 or EGW12121_1 or EGV95894_1 or EGW13195_1 or EGW14815_1 | -
R07041__cytop: Arachidonate + [Reduced NADPH---hemoprotein reductase] + Oxygen <=> 20-HETE + [Oxidized NADPH---hemoprotein reductase] + H2O | Arachidonate + Oxygen + [Reduced NADPH---hemoprotein reductase] <-> [Oxidized NADPH---hemoprotein reductase] + 20-HETE + H2O | cytoplasmic | 1.14.14.80 | EGV94559_1 or EGW13730_1 or EGV94558_1 or EGV94555_1 or EGV94554_1 or EGV94557_1 or EGV94556_1 | -
R07050__cytop: Arachidonate + Oxygen + NADPH + H+ <=> 11,12-EET + NADP+ + H2O | Arachidonate + Oxygen + NADPH + H+ <-> NADP+ + 11,12-EET + H2O | cytoplasmic | 1.14.14.1 | EGV95175_1 or EGV95496_1 or EGW15275_1 or EGW04178_1 or EGW12186_1 or EGV95895_1 or EGV97337_1 or EGW10676_1 or EGW10675_1 or EGV93515_1 or EGW06426_1 or EGV95491_1 or EGV95172_1 or EGW06424_1 or EGW10677_1 or EGV97799_1 or EGV95173_1 or EGW10678_1 or EGW13565_1 or EGW12472_1 or EGV99123_1 or EGW07350_1 or EGW14815_1 or EGW03894_1 or EGW06423_1 or EGW12471_1 or EGW06425_1 or EGW12122_1 or EGW12120_1 or EGV97526_1 or EGV95174_1 or EGV97335_1 or EGV93386_1 or EGW02098_1 or EGV95493_1 or EGW14145_1 or EGV99309_1 or EGW10674_1 or EGW12121_1 or EGV95494_1 or EGW04814_1 or EGW06420_1 or EGW10673_1 or EGW02827_1 or EGW06422_1 or EGW13195_1 or EGV95894_1 or EGW14144_1 or EGW10545_1 or EGW10541_1 or EGW14816_1 or EGW03088_1 or EGW04815_1 or EGV96296_1 or EGW02097_1 or EGV94226_1 or EGW10542_1 or EGW12817_1 or EGV95492_1 or EGW12818_1 or EGW10540_1 or EGV95893_1 or EGV99122_1 | -
R07109__cytop: 11,12-EET + H2O <=> 11,12-DHET | 11,12-EET + H2O <-> 11,12-DHET | cytoplasmic | 3.3.2.10 | EGV95481_1 or EGV95313_1 or EGW07957_1 or EGW08381_1 or EGW02175_1 or EGW05787_1 | -
R07054__cytop: Arachidonate + Oxygen + NADPH + H+ <=> 16(R)-HETE + NADP+ + H2O | Arachidonate + Oxygen + NADPH + H+ <-> NADP+ + 16(R)-HETE + H2O | cytoplasmic | 1.14.14.1 | EGW12120_1 or EGW12818_1 or EGW13195_1 or EGW06424_1 or EGV95173_1 or EGV95491_1 or EGW12817_1 or EGW03894_1 or EGW10678_1 or EGV97799_1 or EGW14144_1 or EGV95492_1 or EGV95893_1 or EGW06422_1 or EGW10675_1 or EGW10674_1 or EGW12122_1 or EGV99123_1 or EGW12471_1 or EGV95894_1 or EGW06420_1 or EGV97526_1 or EGW13565_1 or EGV95494_1 or EGW10545_1 or EGW12472_1 or EGW04178_1 or EGW02827_1 or EGW14816_1 or EGV95895_1 or EGV97337_1 or EGV94226_1 or EGW04815_1 or EGW10676_1 or EGV95175_1 or EGV95172_1 or EGW02097_1 or EGW12186_1 or EGV95496_1 or EGW10542_1 or EGW14145_1 or EGW07350_1 or EGV95174_1 or EGW14815_1 or EGV97335_1 or EGW06423_1 or EGW06426_1 or EGW10673_1 or EGW15275_1 or EGV93386_1 or EGV96296_1 or EGW04814_1 or EGW10540_1 or EGW02098_1 or EGV95493_1 or EGV99122_1 or EGW12121_1 or EGV99309_1 or EGW03088_1 or EGW10677_1 or EGV93515_1 or EGW10541_1 or EGW06425_1 | -
R01593__cytop: Arachidonate + Oxygen <=> 15(S)-HPETE | Arachidonate + Oxygen <-> 15(S)-HPETE | cytoplasmic | 1.13.11.33 | EGV93801_1 or EGV93925_1 or EGV93873_1 or EGV93924_1 | -
R07043__cytop: 15(S)-HPETE <=> 11H-14,15-EETA | 15(S)-HPETE <-> 11H-14,15-EETA | cytoplasmic | 1.14.14.1 | EGV93515_1 or EGV95174_1 or EGV95173_1 or EGV95894_1 or EGW06423_1 or EGW10674_1 or EGV99122_1 or EGW13565_1 or EGW10678_1 or EGV95494_1 or EGW12472_1 or EGV97337_1 or EGV95893_1 or EGW06424_1 or EGV95493_1 or EGV97335_1 or EGW12818_1 or EGW10540_1 or EGW12817_1 or EGW10677_1 or EGW12121_1 or EGW10676_1 or EGW03088_1 or EGW06425_1 or EGV95172_1 or EGW12471_1 or EGW15275_1 or EGW10542_1 or EGV94226_1 or EGW10673_1 or EGW10541_1 or EGW14815_1 or EGW13195_1 or EGV96296_1 or EGW02097_1 or EGW04178_1 or EGW07350_1 or EGV99309_1 or EGV95175_1 or EGV97799_1 or EGW03894_1 or EGW12120_1 or EGW06422_1 or EGW04814_1 or EGW02098_1 or EGW10545_1 or EGV95895_1 or EGV95491_1 or EGW02827_1 or EGW06426_1 or EGW12186_1 or EGW10675_1 or EGV97526_1 or EGW04815_1 or EGW14145_1 or EGW14144_1 or EGV95492_1 or EGV99123_1 or EGW12122_1 or EGW14816_1 or EGW06420_1 or EGV95496_1 or EGV93386_1 | -
R07045__cytop: 11H-14,15-EETA + H2O <=> 11,14,15-THETA | 11H-14,15-EETA + H2O <-> 11,14,15-THETA | cytoplasmic | 1.14.14.1 | EGW14815_1 or EGV99123_1 or EGW15275_1 or EGV99122_1 or EGW13195_1 or EGV95492_1 or EGV94226_1 or EGW02827_1 or EGW12121_1 or EGW06422_1 or EGW10542_1 or EGW10675_1 or EGW10674_1 or EGV95895_1 or EGV97337_1 or EGW14816_1 or EGV96296_1 or EGV93386_1 or EGV95493_1 or EGV97335_1 or EGV95174_1 or EGW10540_1 or EGW04815_1 or EGW10545_1 or EGW12186_1 or EGW03088_1 or EGW12120_1 or EGW10676_1 or EGV97799_1 or EGW06425_1 or EGW02097_1 or EGW04814_1 or EGW10673_1 or EGW12472_1 or EGV99309_1 or EGW14145_1 or EGW10678_1 or EGW03894_1 or EGW12471_1 or EGW06423_1 or EGV93515_1 or EGV95175_1 or EGV95496_1 or EGW06424_1 or EGW06420_1 or EGW02098_1 or EGW13565_1 or EGV95893_1 or EGW04178_1 or EGV95173_1 or EGW10541_1 or EGW14144_1 or EGW12122_1 or EGW10677_1 or EGW07350_1 or EGW12818_1 or EGV95172_1 or EGV95491_1 or EGV95894_1 or EGW06426_1 or EGV95494_1 or EGW12817_1 or EGV97526_1 | -
R07042__cytop: 15(S)-HPETE <=> 15H-11,12-EETA | 15(S)-HPETE <-> 15H-11,12-EETA | cytoplasmic | 1.14.14.1 | EGW06420_1 or EGW04178_1 or EGV96296_1 or EGW02098_1 or EGW04815_1 or EGW14144_1 or EGV94226_1 or EGV95492_1 or EGW10541_1 or EGW12472_1 or EGV95491_1 or EGW02827_1 or EGW14145_1 or EGW13195_1 or EGW10677_1 or EGV95493_1 or EGW15275_1 or EGW14816_1 or EGW04814_1 or EGW10542_1 or EGW03894_1 or EGV95172_1 or EGW06425_1 or EGV93386_1 or EGW10678_1 or EGW10673_1 or EGW10545_1 or EGW12818_1 or EGV95494_1 or EGW12186_1 or EGV95175_1 or EGV93515_1 or EGV95893_1 or EGW10540_1 or EGV97335_1 or EGW12122_1 or EGW06424_1 or EGV97799_1 or EGV97526_1 or EGW07350_1 or EGW14815_1 or EGW12471_1 or EGV95174_1 or EGV95173_1 or EGW02097_1 or EGV95496_1 or EGW06422_1 or EGW03088_1 or EGV99309_1 or EGW10675_1 or EGW12121_1 or EGW12817_1 or EGV97337_1 or EGW06426_1 or EGW10674_1 or EGV99122_1 or EGV99123_1 or EGW13565_1 or EGW10676_1 or EGW12120_1 or EGW06423_1 or EGV95894_1 or EGV95895_1 | -
R07044__cytop: 15H-11,12-EETA + H2O <=> 11,12,15-THETA | H2O + 15H-11,12-EETA <-> 11,12,15-THETA | cytoplasmic | 1.14.14.1 | EGV95175_1 or EGV99123_1 or EGV97335_1 or EGW02827_1 or EGV99122_1 or EGW12471_1 or EGW12818_1 or EGV95492_1 or EGV95174_1 or EGW10541_1 or EGW06420_1 or EGW02097_1 or EGW14815_1 or EGV95895_1 or EGW10673_1 or EGW10676_1 or EGV93386_1 or EGV96296_1 or EGW04815_1 or EGW14145_1 or EGV95893_1 or EGW03088_1 or EGW10542_1 or EGW13195_1 or EGW13565_1 or EGV94226_1 or EGW15275_1 or EGW04178_1 or EGW06422_1 or EGW12817_1 or EGW10545_1 or EGV97526_1 or EGW07350_1 or EGW14816_1 or EGV95173_1 or EGV95496_1 or EGV99309_1 or EGW06423_1 or EGV95491_1 or EGW10675_1 or EGW10674_1 or EGV97799_1 or EGW06425_1 or EGW12120_1 or EGV95494_1 or EGW12122_1 or EGV97337_1 or EGW10678_1 or EGW12186_1 or EGW10677_1 or EGW06426_1 or EGW04814_1 or EGV95493_1 or EGW06424_1 or EGV95894_1 or EGW12472_1 or EGV95172_1 or EGW10540_1 or EGV93515_1 or EGW02098_1 or EGW12121_1 or EGW03894_1 or EGW14144_1 | -
R07035__cytop: 2 Glutathione + 15(S)-HPETE <=> Glutathione disulfide + (15S)-15-Hydroxy-5,8,11-cis-13-trans-eicosatetraenoate + H2O | 15(S)-HPETE + 2 Glutathione <-> (15S)-15-Hydroxy-5,8,11-cis-13-trans-eicosatetraenoate + Glutathione disulfide + H2O | cytoplasmic | - | - | -
R07034__cytop: 2 Glutathione + 5(S)-HPETE <=> Glutathione disulfide + 5(S)-HETE + H2O | 5(S)-HPETE + 2 Glutathione <-> 5(S)-HETE + Glutathione disulfide + H2O | cytoplasmic | - | - | -
R04518__cytop: (15S)-15-Hydroxy-5,8,11-cis-13-trans-eicosatetraenoate + NADP+ <=> 15-OxoETE + NADPH + H+ | NADP+ + (15S)-15-Hydroxy-5,8,11-cis-13-trans-eicosatetraenoate <-> NADPH + 15-OxoETE + H+ | cytoplasmic | 1.1.1.232 | EGW10429_1 | -
R04517__cytop: (15S)-15-Hydroxy-5,8,11-cis-13-trans-eicosatetraenoate + NAD+ <=> 15-OxoETE + NADH + H+ | (15S)-15-Hydroxy-5,8,11-cis-13-trans-eicosatetraenoate + NAD+ <-> 15-OxoETE + NADH + H+ | cytoplasmic | 1.1.1.232 | EGW10429_1 | -
R07048__cytop: Arachidonate + Oxygen + NADPH + H+ <=> 14,15-EET + NADP+ + H2O | Arachidonate + Oxygen + NADPH + H+ <-> NADP+ + 14,15-EET + H2O | cytoplasmic | 1.14.14.1 | EGV97337_1 or EGW06424_1 or EGV95894_1 or EGW07350_1 or EGV97799_1 or EGW12817_1 or EGW14144_1 or EGW14815_1 or EGW10542_1 or EGW10673_1 or EGW02097_1 or EGV95491_1 or EGW12120_1 or EGV95172_1 or EGW12471_1 or EGV95494_1 or EGW03894_1 or EGV95174_1 or EGW12818_1 or EGW06425_1 or EGV93386_1 or EGW12121_1 or EGV96296_1 or EGW12122_1 or EGV95893_1 or EGW02098_1 or EGW10676_1 or EGV99122_1 or EGW06423_1 or EGV95496_1 or EGW02827_1 or EGW06420_1 or EGW10674_1 or EGV95492_1 or EGV99123_1 or EGV95493_1 or EGW06426_1 or EGV95175_1 or EGW10540_1 or EGW10541_1 or EGW10678_1 or EGW12472_1 or EGW15275_1 or EGW14816_1 or EGW13195_1 or EGV97335_1 or EGW14145_1 or EGW10677_1 or EGW04814_1 or EGW10675_1 or EGV95173_1 or EGW04815_1 or EGW06422_1 or EGW12186_1 or EGV95895_1 or EGW13565_1 or EGW03088_1 or EGW04178_1 or EGV97526_1 or EGW10545_1 or EGV93515_1 or EGV99309_1 or EGV94226_1 | -
R07108__cytop: 14,15-EET + H2O <=> 14,15-DHET | 14,15-EET + H2O <-> 14,15-DHET | cytoplasmic | 3.3.2.10 | EGW07957_1 or EGW02175_1 or EGW08381_1 or EGV95313_1 or EGV95481_1 or EGW05787_1 | -
R07054__nucl: Arachidonate + Oxygen + NADPH + H+ <=> 16(R)-HETE + NADP+ + H2O | H+ + Arachidonate + NADPH + Oxygen <-> H2O + 16(R)-HETE + NADP+ | nuclear | 1.14.14.1 | EGV94226_1 or EGW13195_1 or EGV95493_1 or EGV97337_1 or EGW06420_1 or EGW10545_1 or EGV95175_1 or EGV95173_1 or EGV97335_1 or EGV93386_1 or EGW12817_1 or EGW06423_1 or EGV95496_1 or EGW06426_1 or EGW10540_1 or EGW10677_1 or EGV99123_1 or EGW10541_1 or EGW14145_1 or EGW04178_1 or EGW12471_1 or EGW12472_1 or EGW04814_1 or EGW12120_1 or EGV99309_1 or EGW10676_1 or EGW12122_1 or EGV93515_1 or EGV99122_1 or EGW10542_1 or EGW14816_1 or EGW10674_1 or EGW14144_1 or EGW04815_1 or EGW10678_1 or EGW12121_1 or EGV95172_1 or EGV97526_1 or EGW03088_1 or EGV96296_1 or EGW03894_1 or EGW02098_1 or EGW07350_1 or EGW10675_1 or EGV95491_1 or EGW13565_1 or EGW15275_1 or EGV97799_1 or EGW14815_1 or EGV95893_1 or EGW02097_1 or EGW02827_1 or EGW12818_1 or EGW06425_1 or EGW06424_1 or EGW12186_1 or EGV95492_1 or EGV95894_1 or EGV95494_1 or EGV95174_1 or EGV95895_1 or EGW10673_1 or EGW06422_1 | -
R02265__nucl: Prostaglandin H2 <=> Prostaglandin E2 | Prostaglandin H2 <-> Prostaglandin E2 | nuclear | 5.3.99.3 | EGW08070_1 or EGW12489_1 or EGW14572_1 or EGW07667_1 | -
R07109__pero: 11,12-EET + H2O <=> 11,12-DHET | 11,12-EET + H2O <-> 11,12-DHET | peroxisome | 3.3.2.10 | EGW08381_1 or EGV95481_1 or EGV95313_1 or EGW05787_1 or EGW02175_1 or EGW07957_1 | -
R03059__cytop: Leukotriene A4 + Glutathione <=> Leukotriene C4 | Leukotriene A4 + Glutathione <-> Leukotriene C4 | cytoplasmic | 4.4.1.20 | EGV92924_1 | -
R03867__cytop: Leukotriene C4 + Amino acid <=> Leukotriene D4 + 5-L-Glutamyl amino acid | Amino acid + Leukotriene C4 <-> Leukotriene D4 + 5-L-Glutamyl amino acid | cytoplasmic | 2.3.2.2 | EGW12149_1 or EGW02763_1 or EGW12148_1 | -
R07042__nucl: 15(S)-HPETE <=> 15H-11,12-EETA | 15(S)-HPETE <-> 15H-11,12-EETA | nuclear | 1.14.14.1 | EGV95175_1 or EGV97337_1 or EGV95494_1 or EGW10545_1 or EGV93386_1 or EGV95895_1 or EGW06420_1 or EGV95173_1 or EGW10678_1 or EGW12186_1 or EGW07350_1 or EGW03894_1 or EGW04178_1 or EGW10541_1 or EGV93515_1 or EGV97526_1 or EGW02098_1 or EGW15275_1 or EGW14144_1 or EGW14145_1 or EGV95492_1 or EGW06426_1 or EGW10542_1 or EGW12471_1 or EGV95493_1 or EGW03088_1 or EGV95172_1 or EGV99122_1 or EGV99123_1 or EGW14815_1 or EGV99309_1 or EGW10674_1 or EGW10676_1 or EGV95491_1 or EGV97335_1 or EGW12818_1 or EGW06424_1 or EGW02097_1 or EGW13195_1 or EGW04815_1 or EGW06422_1 or EGW13565_1 or EGW02827_1 or EGW06425_1 or EGW10540_1 or EGW06423_1 or EGV94226_1 or EGW04814_1 or EGW14816_1 or EGW12122_1 or EGW12121_1 or EGV96296_1 or EGV97799_1 or EGV95496_1 or EGW10677_1 or EGW10673_1 or EGV95893_1 or EGW12817_1 or EGV95894_1 or EGW10675_1 or EGW12120_1 or EGV95174_1 or EGW12472_1 | -
R07044__nucl: 15H-11,12-EETA + H2O <=> 11,12,15-THETA | H2O + 15H-11,12-EETA <-> 11,12,15-THETA | nuclear | 1.14.14.1 | EGV97526_1 or EGV93515_1 or EGV95496_1 or EGV95894_1 or EGW06420_1 or EGW04178_1 or EGW12818_1 or EGW06425_1 or EGV93386_1 or EGW10674_1 or EGW12121_1 or EGW14816_1 or EGV95175_1 or EGV99309_1 or EGW12472_1 or EGW15275_1 or EGV97337_1 or EGW12186_1 or EGW04814_1 or EGW02097_1 or EGW13565_1 or EGW06424_1 or EGV99123_1 or EGW10678_1 or EGW14145_1 or EGW06423_1 or EGW10677_1 or EGW06426_1 or EGV94226_1 or EGW04815_1 or EGW10676_1 or EGW10540_1 or EGW10545_1 or EGW12817_1 or EGW07350_1 or EGW14144_1 or EGW13195_1 or EGV95893_1 or EGV95492_1 or EGV97799_1 or EGW02827_1 or EGW10541_1 or EGW14815_1 or EGW10675_1 or EGV95895_1 or EGV95491_1 or EGV95174_1 or EGV95493_1 or EGW02098_1 or EGV95173_1 or EGV95494_1 or EGW03894_1 or EGW10673_1 or EGW03088_1 or EGV95172_1 or EGW06422_1 or EGW10542_1 or EGV96296_1 or EGV97335_1 or EGV99122_1 or EGW12120_1 or EGW12471_1 or EGW12122_1 | -
R07043__nucl: 15(S)-HPETE <=> 11H-14,15-EETA | 15(S)-HPETE <-> 11H-14,15-EETA | nuclear | 1.14.14.1 | EGV95895_1 or EGW10674_1 or EGW12818_1 or EGV95174_1 or EGW12122_1 or EGW12472_1 or EGV97335_1 or EGW14815_1 or EGV99309_1 or EGW10541_1 or EGV97337_1 or EGW04815_1 or EGW10545_1 or EGW10678_1 or EGV95175_1 or EGV95494_1 or EGV99123_1 or EGW13565_1 or EGV95894_1 or EGV95893_1 or EGW12120_1 or EGW03088_1 or EGW12121_1 or EGV95172_1 or EGW04814_1 or EGW10677_1 or EGV95491_1 or EGV95496_1 or EGW06423_1 or EGW12817_1 or EGW06426_1 or EGV94226_1 or EGW06422_1 or EGW10540_1 or EGW10675_1 or EGW10542_1 or EGW06424_1 or EGW10673_1 or EGW02827_1 or EGW07350_1 or EGV97526_1 or EGW02098_1 or EGW03894_1 or EGV93515_1 or EGV97799_1 or EGV93386_1 or EGV96296_1 or EGW14144_1 or EGV99122_1 or EGW12471_1 or EGW15275_1 or EGW06425_1 or EGW13195_1 or EGV95493_1 or EGW06420_1 or EGW14145_1 or EGW02097_1 or EGW10676_1 or EGW12186_1 or EGW04178_1 or EGV95173_1 or EGV95492_1 or EGW14816_1 | -
R07045__nucl: 11H-14,15-EETA + H2O <=> 11,14,15-THETA | H2O + 11H-14,15-EETA <-> 11,14,15-THETA | nuclear | 1.14.14.1 | EGV95494_1 or EGV96296_1 or EGV99122_1 or EGW10542_1 or EGW04178_1 or EGW06420_1 or EGV95173_1 or EGW07350_1 or EGV97335_1 or EGW12472_1 or EGV97337_1 or EGV93386_1 or EGV93515_1 or EGV95174_1 or EGW03088_1 or EGV95493_1 or EGW10678_1 or EGW10673_1 or EGW13195_1 or EGW03894_1 or EGW12471_1 or EGW10674_1 or EGV97799_1 or EGW14815_1 or EGV95496_1 or EGW02098_1 or EGV99309_1 or EGW02827_1 or EGW10675_1 or EGV95894_1 or EGW06424_1 or EGW04814_1 or EGV95893_1 or EGW12122_1 or EGW06422_1 or EGW12120_1 or EGW10540_1 or EGW06423_1 or EGV95172_1 or EGV97526_1 or EGW10677_1 or EGW06425_1 or EGW10541_1 or EGW14144_1 or EGV95175_1 or EGW06426_1 or EGV94226_1 or EGW12817_1 or EGV95491_1 or EGW15275_1 or EGW14145_1 or EGW12818_1 or EGW12186_1 or EGV95492_1 or EGW10676_1 or EGW13565_1 or EGW10545_1 or EGW14816_1 or EGW02097_1 or EGV99123_1 or EGW12121_1 or EGV95895_1 or EGW04815_1 | -
R07108__pero: 14,15-EET + H2O <=> 14,15-DHET | H2O + 14,15-EET <-> 14,15-DHET | peroxisome | 3.3.2.10 | EGW05787_1 or EGW08381_1 or EGV95313_1 or EGV95481_1 or EGW02175_1 or EGW07957_1 | -
R07046__nucl: Arachidonate + [Reduced NADPH---hemoprotein reductase] + Oxygen <=> 19(S)-HETE + [Oxidized NADPH---hemoprotein reductase] + H2O | Arachidonate + [Reduced NADPH---hemoprotein reductase] + Oxygen <-> [Oxidized NADPH---hemoprotein reductase] + H2O + 19(S)-HETE | nuclear | 1.14.14.1 | EGW03088_1 or EGV95491_1 or EGV95172_1 or EGW10677_1 or EGV95496_1 or EGW12472_1 or EGV95492_1 or EGV97799_1 or EGV93386_1 or EGW03894_1 or EGW10676_1 or EGV95174_1 or EGV99122_1 or EGW06420_1 or EGW07350_1 or EGW10540_1 or EGW12122_1 or EGW13565_1 or EGW14144_1 or EGW14145_1 or EGW02097_1 or EGW10675_1 or EGW04815_1 or EGW10545_1 or EGV95493_1 or EGW04814_1 or EGW10674_1 or EGW12471_1 or EGW06425_1 or EGV97526_1 or EGV96296_1 or EGW13195_1 or EGW12186_1 or EGW12817_1 or EGW10673_1 or EGV95894_1 or EGW06423_1 or EGW04178_1 or EGW10542_1 or EGW10678_1 or EGV94226_1 or EGW12818_1 or EGW06424_1 or EGW15275_1 or EGW14816_1 or EGV99309_1 or EGW06422_1 or EGW14815_1 or EGV97335_1 or EGV93515_1 or EGW06426_1 or EGW02827_1 or EGV95895_1 or EGV97337_1 or EGV99123_1 or EGW12120_1 or EGW02098_1 or EGW12121_1 or EGV95175_1 or EGV95893_1 or EGW10541_1 or EGV95494_1 or EGV95173_1 | -

Genes: EGW13170_1, EGW07957_1, EGW05787_1, EGW08381_1, EGV95481_1, EGV95313_1, EGW02175_1, EGV93801_1, EGV93873_1, EGV93924_1, EGV93925_1, EGW03088_1, EGW12121_1, EGW14144_1, EGW04815_1, EGV93386_1, EGV95172_1, EGW12818_1, EGV97337_1, EGV95496_1, EGV95175_1, EGW12472_1, EGW02827_1, EGW12120_1, EGV95492_1, EGW14816_1, EGV97335_1, EGW04814_1, EGW10542_1, EGW10674_1, EGW12186_1, EGW02097_1, EGV95174_1, EGV95894_1, EGV95494_1, EGW10541_1, EGV94226_1, EGV97526_1, EGW13195_1, EGW10676_1, EGV95491_1, EGW06422_1, EGW12817_1, EGV95895_1, EGW10540_1, EGV93515_1, EGV96296_1, EGV99122_1, EGW12122_1, EGW10675_1, EGW07350_1, EGW06420_1, EGV95893_1, EGW02098_1, EGW12471_1, EGW14145_1, EGW06423_1, EGW10673_1, EGW06426_1, EGV95493_1, EGW13565_1, EGW04178_1, EGV97799_1, EGV95173_1, EGW10678_1, EGV99309_1, EGW14815_1, EGW06425_1, EGV99123_1, EGW15275_1, EGW10677_1, EGW06424_1, EGW03894_1, EGW10545_1, EGV94555_1, EGW13730_1, EGV94556_1, EGV94559_1, EGV94557_1, EGV94554_1, EGV94558_1, EGV99484_1, EGV99554_1, EGV97362_1, EGW10429_1, EGW05310_1, EGW05311_1, EGW09149_1, EGW04364_1, I79_001232, EGW05314_1, EGW07116_1, EGV96855_1, EGW10305_1, EGV97248_1, EGW05549_1, EGV96858_1, EGV96853_1, EGV97246_1, EGW15267_1, EGW05313_1, EGW05315_1, EGV98332_1, EGV96856_1, EGW05312_1, EGW05316_1, EGV97247_1, EGV96852_1, EGV96347_1, EGV99553_1, EGW14398_1, EGV97250_1, EGW14772_1, EGV96857_1, EGW12588_1, EGW00852_1, EGW12318_1, EGW00850_1, EGW00854_1, EGW00853_1, EGW00848_1, EGW00851_1, EGW11570_1, EGW11572_1, EGW11568_1, EGW00847_1, EGW08070_1, EGW14572_1, EGW07667_1, EGW12489_1, EGV92924_1, EGW12149_1, EGW02763_1, EGW12148_1